universe_grampos (cdanielmachado/carveme): Glyoxylate Metabolism
Organism: an organism or community that the file does not name
7 reactions.
The model file names no subsystems; reactions are grouped by the subsystem or pathway that their identifiers have in BiGG, VMH, KEGG or MetaCyc, so a group may be only a fragment of its pathway.

- L 4 Hydroxyglutamate semialdehyde + H2O + Nicotinamide adenine dinucleotide <=> L erythro 4 Hydroxyglutamate + 2 H+ + Nicotinamide adenine dinucleotide - reduced in the cytosol. 4HGLSD (EC 1.2.1.88), no gene assigned. Rhea 31243, 31244; KEGG R05051; MetaNetX MNXR95015.
- Dehydroglycine + H2O + H+ => Glyoxylate + Ammonium in the cytosol. Dehydroglycine Hydratase, no gene assigned.
- 2 Glyoxylate + H+ => 2-Hydroxy-3-oxopropanoate + CO2 in the cytosol. Glyoxalate carboligase (EC 4.1.1.47), no gene assigned. Rhea 10136, 10137; KEGG R00013; MetaNetX MNXR100303.
- Glyoxylate + H+ + Nicotinamide adenine dinucleotide - reduced => Glycolate + Nicotinamide adenine dinucleotide in the cytosol. Glycolate dehydrogenase (NAD) (EC 1.1.1.26, 1.1.1.29, 1.1.1.79), no gene assigned. Rhea 18229, 18230; KEGG R00717; MetaNetX MNXR100331.
- Glyoxylate + H+ + Nicotinamide adenine dinucleotide phosphate - reduced => Glycolate + Nicotinamide adenine dinucleotide phosphate in the cytosol. Glycolate dehydrogenase (NADP) (EC 1.1.1.79), no gene assigned. Rhea 10992, 10993; KEGG R00465; MetaNetX MNXR100332.
- ATP + (R)-Glycerate => 3-Phospho-D-glycerate + ADP + H+ in the cytosol. Glycerate kinase (EC 2.7.1.31), no gene assigned. Rhea 23516, 23517; KEGG R01514; MetaNetX MNXR100328.
- ATP + Coenzyme A + Oxalate <=> AMP + Oxalyl-CoA + Diphosphate in the cytosol. OXACOAL (EC 6.2.1.8), no gene assigned. Rhea 18293, 18294; KEGG R01558; MetaNetX MNXR102232.